One subsystem of Model Exported from COBRA Toolbox (emilpaulitz/PCM), a genome-scale metabolic model of an organism or community that the file does not name: 4 reactions and 18 genes.

reaction | equation | compartment | EC | gene rule | PMID
ATP:pyruvate,phosphate phosphotransferase | Adenosine 5-triphosphate + Orthophosphate + Pyruvate => Diphosphate, Pyrophosphate + Adenosine 5-monophosphate + Phosphoenolpyruvate + H+, proton | chloroplast | 2.7.9.1 | KIW84_041071 or lcl_JAMSHJ010000004.1_prot_KAI5415889.1_1565 or lcl_JAMSHJ010000004.1_prot_KAI5415890.1_1566 or lcl_JAMSHJ010000004.1_prot_KAI5415894.1_1570 | -
L-glutamate:ferredoxin oxidoreductase (transaminating) | alpha-Ketoglutarate, 2-Oxoglutarate + Glutamine + 2 H+, proton + 2 Reduced ferredoxin => 2 Glutamate + 2 Oxidized ferredoxin | chloroplast | 1.4.7.1 | KIW84_032656 or KIW84_061046 or lcl_JAMSHJ010000003.1_prot_KAI5427318.1_3708 or lcl_JAMSHJ010000006.1_prot_KAI5394196.1_1550 or lcl_JAMSHJ010000006.1_prot_KAI5394197.1_1549 or lcl_JAMSHJ010000006.1_prot_KAI5394198.1_1551 | -
acetyl-CoA:oxaloacetate C-acetyltransferase (thioester-hydrolysing) | H2O, water + [FA0705] CoA 2:0 [Acetyl coenzyme A] + Oxaloacetate => CoA + H+, proton + Citrate | chloroplast | 2.3.3.1, 2.3.3.3, 2.3.3.5, 2.3.3.16 | - | -
citrate hydro-lyase (cis-aconitate-forming) | Citrate <=> H2O, water + cis-Aconitate | chloroplast | 4.2.1.3 | KIW84_057354 or KIW84_075410 or lcl_JAMSHJ010000002.1_prot_KAI5438690.1_6185 or lcl_JAMSHJ010000004.1_prot_KAI5421991.1_7667 or lcl_JAMSHJ010000004.1_prot_KAI5421992.1_7668 or lcl_JAMSHJ010000005.1_prot_KAI5412670.1_10463 or lcl_JAMSHJ010000005.1_prot_KAI5412671.1_10464 or lcl_JAMSHJ010000007.1_prot_KAI5390072.1_7668 | -

Subsystem: MetaCyc:nitrogen remobilization from senescing leaves